Automatically generated from KEGG database (eljungqvist/eciGEL): Toluene degradation
Organism: an organism or community that the file does not name
7 reactions and 6 genes.

- 4-Methylmuconolactone -> H+ + 3-Methyl-cis,cis-hexadienedioate in the cytosol. 4-Methylmuconolactone lyase (decyclizing) (EC 5.5.1.1), encoded by IB49_09890. Included by getKEGGModelForOrganism (using HMMs)
- H+ + 3-Methyl-cis,cis-hexadienedioate <-> 3-Methylmuconolactone in the cytosol. muconate cycloisomerase (EC 5.5.1.1), encoded by IB49_09890. Included by getKEGGModelForOrganism (using HMMs)
- 2 H+ + 2 Electron-transferring flavoprotein + Benzylsuccinyl-CoA <-> 2 Reduced electron-transferring flavoprotein + E-Phenylitaconyl-CoA in the cytosol. (R)-benzylsuccinyl-CoA:electron transfer flavoprotein oxidoreductase (EC 1.3.8.3), encoded by IB49_00235. Included by getKEGGModelForOrganism (using HMMs)
- H2O + E-Phenylitaconyl-CoA <-> (Hydroxymethylphenyl)succinyl-CoA in the cytosol. rxn03878 (EC 4.2.1.-), encoded by IB49_18375. Included by getKEGGModelForOrganism (using HMMs)
- NAD+ + (Hydroxymethylphenyl)succinyl-CoA <-> NADH + H+ + Benzoylsuccinyl-CoA in the cytosol. (3S)-3-Hydroxyacyl-CoA:NAD+ oxidoreductase (EC 1.1.1.35), encoded by IB49_00240. Included by getKEGGModelForOrganism (using HMMs)
- H2O + NAD+ + 3-Hydroxybenzaldehyde -> NADH + 2 H+ + 3-Hydroxybenzoate in the cytosol. 3-hydroxybenzaldehyde:NAD+ oxidoreductase (EC 1.2.1.28, 1.2.1.64), encoded by IB49_05715. Included by getKEGGModelForOrganism (using HMMs)
- H2O + NADP+ + 4-Hydroxy-3-methylbenzaldehyde -> NADPH + H+ + 4-Hydroxy-3-methylbenzoate in the cytosol. 4-hydroxy-3-methylbenzaldehyde:NADP+ oxidoreductase (EC 1.2.1.96), encoded by IB49_01455. Included by getKEGGModelForOrganism (using HMMs)

Genes: IB49_09890, IB49_00240, IB49_00235, IB49_18375, IB49_05715, IB49_01455